A KEGG organism pathway
Organism: Rickettsia typhi Wilmington (Prokaryotes > Bacteria > Alphaproteobacteria > Rickettsia)
Genes are placed on KEGG's reference pathway by orthology. The organism may not use every step.

## Reactions
- Acetyl-CoA <=> Acetoacetyl-CoA. 2 Acetyl-CoA <=> CoA + Acetoacetyl-CoA (R00238, EC 2.3.1.9). Catalysed by acetyl-CoA C-acetyltransferase: fadA (RT0722).
- trans-Anhydromevalonate 5-phosphate => Isopentenyl phosphate. trans-Anhydromevalonate 5-phosphate <=> Isopentenyl phosphate + CO2 (R12895, EC 4.1.1.126). Catalysed by flavin prenyltransferase: ubiX (RT0530).
- Isopentenyl diphosphate <=> Dimethylallyl diphosphate (R01123, EC 5.3.3.2). Catalysed by isopentenyl-diphosphate Delta-isomerase: idi (RT0439).
- trans,trans-Farnesyl diphosphate => di-trans,poly-cis-Undecaprenyl diphosphate. trans,trans-Farnesyl diphosphate + 8 Isopentenyl diphosphate <=> di-trans,poly-cis-Undecaprenyl diphosphate + 8 Diphosphate (R06447, EC 2.5.1.31). Catalysed by undecaprenyl diphosphate synthase: uppS (RT0411).
- trans,trans-Farnesyl diphosphate => all-trans-Octaprenyl diphosphate. trans,trans-Farnesyl diphosphate + 5 Isopentenyl diphosphate <=> all-trans-Octaprenyl diphosphate + 5 Diphosphate (R09248, EC 2.5.1.90). Catalysed by octaprenyl-diphosphate synthase: ispB (RT0466).

The pathway described above: Terpenoid backbone biosynthesis - Rickettsia typhi Wilmington
KEGG pathway rty00900
Class: Metabolism > Metabolism of terpenoids and polyketides
